Cardiolipin Biosynthesis CL(14:0/18:3(9Z,12Z,15Z)/20:3(8Z,11Z,14Z)/20:3(8Z,11Z,14Z)) (SMP0083289, PW084307)

Organism: Caenorhabditis elegans
Category: Metabolite Pathway / Metabolic

Summary
Cardiolipin (CL) is an important component of the inner mitochondrial membrane where it constitutes about 20% of the total lipid composition. It is essential for the optimal function of numerous enzymes that are involved in mitochondrial energy metabolism (Wikipedia). Cardiolipin biosynthesis occurs mainly in the mitochondria, but there also exists an alternative synthesis route for CDP-diacylglycerol that takes place in the endoplasmic reticulum. This second route may supplement this pathway. All membrane-localized enzymes are coloured dark green in the image. First, dihydroxyacetone phosphate (or glycerone phosphate) from glycolysis is used by the cytosolic enzyme glycerol-3-phosphate dehydrogenase [NAD(+)] to synthesize sn-glycerol 3-phosphate. Second, the mitochondrial outer membrane enzyme glycerol-3-phosphate acyltransferase esterifies an acyl-group to the sn-1 position of sn-glycerol 3-phosphate to form 1-acyl-sn-glycerol 3-phosphate (lysophosphatidic acid or LPA). Third, the enzyme 1-acyl-sn-glycerol-3-phosphate acyltransferase converts LPA into phosphatidic acid (PA or 1,2-diacyl-sn-glycerol 3-phosphate) by esterifying an acyl-group to the sn-2 position of the glycerol backbone. PA is then transferred to the inner mitochondrial membrane to continue cardiolipin synthesis. Fourth, magnesium-dependent phosphatidate cytidylyltransferase catalyzes the conversion of PA into CDP-diacylglycerol. Fifth, CDP-diacylglycerol--glycerol-3-phosphate 3-phosphatidyltransferase synthesizes phosphatidylglycerophosphate (PGP). Sixth, phosphatidylglycerophosphatase and protein-tyrosine phosphatase dephosphorylates PGP to form phosphatidylglycerol (PG). Last, cardiolipin synthase catalyzes the synthesis of cardiolipin by transferring a phosphatidyl group from a second CDP-diacylglycerol to PG.

Proteins
Probable glycerol-3-phosphate dehydrogenase 2 (gpdh-2, P34517); Probable cardiolipin synthase (CMP-forming) (crls-1, O01916); Uncharacterized protein (F13D11.3, Q19388); CDP-diacylglycerol--glycerol-3-phosphate 3-phosphatidyltransferase (pgs-1, Q9BL79); Phosphatidate cytidylyltransferase (cdgs-1, P53439); Putative 1-acyl-sn-glycerol-3-phosphate acyltransferase acl-1 (acl-1, Q93841); Probable glycerol-3-phosphate acyltransferase, mitochondrial (acl-6, Q22949)

Metabolites
CDP-DG(14:0/18:3(9Z,12Z,15Z)); CDP-DG(20:3(8Z,11Z,14Z)/20:3(8Z,11Z,14Z)); CL(14:0/18:3(9Z,12Z,15Z)/20:3(8Z,11Z,14Z)/20:3(8Z,11Z,14Z)); Coenzyme A; Cytidine monophosphate; Cytidine triphosphate; Dihydroxyacetone phosphate; Glycerol 3-phosphate; Hydrogen Ion; LPA(14:0/0:0); NAD; NADH; PA(14:0/18:3(9Z,12Z,15Z)); PG(14:0/18:3(9Z,12Z,15Z)); PGP(14:0/18:3(9Z,12Z,15Z)); Phosphate; Pyrophosphate; Tetradecanoyl-CoA; Water; alpha-Linolenoyl-CoA

Reactions and transport
1. NADH + Dihydroxyacetone phosphate + Hydrogen Ion => NAD + Glycerol 3-phosphate; catalysed by Glycerol-3-phosphate dehydrogenase [NAD(+)], cytoplasmic (gpdh-2)
2. Tetradecanoyl-CoA + Glycerol 3-phosphate => Coenzyme A + LPA(14:0/0:0); catalysed by Probable glycerol-3-phosphate acyltransferase, mitochondrial (acl-6)
3. alpha-Linolenoyl-CoA + LPA(14:0/0:0) => Coenzyme A + PA(14:0/18:3(9Z,12Z,15Z)); catalysed by Putative 1-acyl-sn-glycerol-3-phosphate acyltransferase acl-1 (acl-1)
4. Transport: PA(14:0/18:3(9Z,12Z,15Z)) [Mitochondrial Outer Membrane] => PA(14:0/18:3(9Z,12Z,15Z)) [Mitochondrial Inner Membrane]
5. Cytidine triphosphate + PA(14:0/18:3(9Z,12Z,15Z)) => CDP-DG(14:0/18:3(9Z,12Z,15Z)) + Pyrophosphate; catalysed by Phosphatidate cytidylyltransferase (cdgs-1); EC 2.7.7.41
6. CDP-DG(14:0/18:3(9Z,12Z,15Z)) + Glycerol 3-phosphate => Cytidine monophosphate + PGP(14:0/18:3(9Z,12Z,15Z)); catalysed by CDP-diacylglycerol--glycerol-3-phosphate 3-phosphatidyltransferase (pgs-1); EC 2.7.8.5
7. Water + PGP(14:0/18:3(9Z,12Z,15Z)) => PG(14:0/18:3(9Z,12Z,15Z)) + Phosphate; catalysed by Uncharacterized protein (F13D11.3)
8. CDP-DG(20:3(8Z,11Z,14Z)/20:3(8Z,11Z,14Z)) + PG(14:0/18:3(9Z,12Z,15Z)) => Cytidine monophosphate + CL(14:0/18:3(9Z,12Z,15Z)/20:3(8Z,11Z,14Z)/20:3(8Z,11Z,14Z)); catalysed by Probable cardiolipin synthase (CMP-forming) (crls-1)

Linked pathways
Glycolysis via Dihydroxyacetone phosphate

References
PMID 22409430, PMID 28978773, PMID 26121959, PMID 7906398, PMID 9851916, PMID 24449268